One subsystem of AGORA2 Staphylococcus aureus subsp aureus 132, a genome-scale metabolic model of Staphylococcus aureus subsp aureus 132, version 2.01: 24 reactions and 18 genes.

1. 4-amino-4-deoxychorismate synthase, EC 2.6.1.85
   chorismate + L-glutamine → 4-amino-4-deoxychorismate + L-glutamate  (cytosol)
   Genes: 644279.4.798_21.peg or 644279.4.799_22.peg

2. 4-aminobenzoate synthase, EC 4.1.3.38
   4-amino-4-deoxychorismate → 4-Aminobenzoate + H+ + Pyruvate  (cytosol)
   Genes: 644279.4.800.peg

3. dihydropteroate synthase, EC 2.5.1.15
   2-Amino-4-hydroxy-6-hydroxymethyl-7,8-dihydropteridine + 4-Aminobenzoate → Dihydropteroate + H2O  (cytosol)
   Genes: SA132E_RS0103195

4. dihydrofolate synthase, EC 6.3.2.12
   ATP + Dihydropteroate + L-glutamate → ADP + 7,8-Dihydrofolate + H+ + phosphate  (cytosol)
   Genes: 644279.4.1808_11_19.peg

5. dihydrofolate reductase, EC 1.5.1.3
   7,8-Dihydrofolate + NADP+ ⇌ Folate + NADPH  (cytosol)
   Genes: SA132E_RS0108075

6. Dihydrofolate Reductase, EC 1.5.1.3
   7,8-Dihydrofolate + H+ + NADPH ⇌ NADP+ + 5,6,7,8-Tetrahydrofolate  (cytosol)
   Genes: 644279.4.1513_12.peg

7. TetrahydrofolateL-glutamate gamma-ligase (ADP-forming), EC 6.3.2.17
   ATP + L-glutamate + 5,6,7,8-Tetrahydrofolate → ADP + H+ + phosphate + Tetrahydrofolyl-[Glu](2)  (cytosol)
   Genes: 644279.4.1808_11_19.peg

8. Formate-Tetrahydrofolate Ligase, EC 6.3.2.17
   ATP + Formate + 5,6,7,8-Tetrahydrofolate → 10-Formyltetrahydrofolate + ADP + phosphate  (cytosol)
   Genes: SA132E_RS0109995

9. Folylpolyglutamate Synthetase (10Fthf), EC 6.3.2.17
   10-Formyltetrahydrofolate + ATP + 4 L-glutamate → 10-formyltetrahydrofolate-[Glu](5) + ADP + 3 H2O + H+ + phosphate  (cytosol)
   Genes: SA132E_RS0109610 and SA132E_RS0109610

10. Methenyltetrahydrofolate Cyclohydrolase, EC 3.5.4.9
   H2O + 5,10-Methenyltetrahydrofolate ⇌ 10-Formyltetrahydrofolate + H+  (cytosol)
   Genes: SA132E_RS0109995 or (SA132E_RS0105735 and SA132E_RS0105735)

11. dihydropteroate synthase, EC 2.5.1.15
   2-Amino-4-hydroxy-6-hydroxymethyl-7,8-dihydropteridine diphosphate + 4-Aminobenzoate → Dihydropteroate + Diphosphate  (cytosol)
   Genes: 644279.4.586.peg

12. alkaline phosphatase (Dihydroneopterin), EC 3.1.3.1
   7,8-dihydroneopterin 3-triphosphate(4-) + 3 H2O → Dihydroneopterin + 2 H+ + 3 phosphate  (cytosol)
   Genes: SA132E_RS0114845

13. dihydroneopterin aldolase, EC 4.1.2.25
   Dihydroneopterin → 2-Amino-4-hydroxy-6-hydroxymethyl-7,8-dihydropteridine + glycolaldehyde  (cytosol)
   Genes: 644279.4.587_7.peg

14. 2-amino-4-hydroxy-6-hydroxymethyldihydropteridine diphosphokinase, EC 2.7.6.3
   2-Amino-4-hydroxy-6-hydroxymethyl-7,8-dihydropteridine + ATP → 2-Amino-4-hydroxy-6-hydroxymethyl-7,8-dihydropteridine diphosphate + AMP + H+  (cytosol)
   Genes: 644279.4.588.peg

15. Meso-diaminopimelate D-dehydrogenase, EC 1.4.1.16
   meso-2,6-Diaminoheptanedioate + H2O + NADP+ ⇌ H+ + L-2-Amino-6-oxopimelate + NADPH + Ammonium  (cytosol)
   Genes: 644279.4.1488.peg

16. Dihydroneopterin triphosphate pyrophosphatase, EC 3.6.1.-
   7,8-dihydroneopterin 3-triphosphate(4-) + H2O → Dihydroneopterin monophosphate + H+ + Diphosphate  (cytosol)

17. Dihydroneopterin monophosphate dephosphorylase, EC 3.6.1.-
   Dihydroneopterin monophosphate + H2O → Dihydroneopterin + phosphate  (cytosol)

18. 5-Formethyltetrahydrofolate Cyclo-Ligase, EC 6.3.3.2
   5-formyltetrahydrofolate(2-) + ATP → ADP + 5,10-Methenyltetrahydrofolate + phosphate  (cytosol)
   Genes: SA132E_RS0109075

19. Methylenetetrahydrofolate Dehydrogenase (NADP), EC 1.5.1.5
   5,10-Methylenetetrahydrofolate + NADP+ ⇌ 5,10-Methenyltetrahydrofolate + NADPH  (cytosol)
   Genes: SA132E_RS0105735 and SA132E_RS0105735

20. methylenetetrahydrofolate reductase NADPH2, EC 1.5.1.20
   5-Methyltetrahydrofolate + NADP+ ⇌ 2 H+ + 5,10-Methylenetetrahydrofolate + NADPH  (cytosol)
   Genes: SA132E_RS0102205

21. GTP 7, 8-8, 9-Dihydrolase, EC 3.5.4.16
   GTP + H2O → Formamidopyrimidine nucleoside triphosphate  (cytosol)
   Genes: SA132E_RS0103525

22. Formamidopyrimidine Nucleoside Triphosphate 7, 8-8, 9-Dihydrolase, EC 3.5.4.16
   Formamidopyrimidine nucleoside triphosphate + H2O → 2,5-Diaminopyrimidine nucleoside triphosphate + Formate + H+  (cytosol)
   Genes: SA132E_RS0103525

23. GTP 7, 8-8, 9-Dihydrolase, EC 3.5.4.16
   2,5-Diaminopyrimidine nucleoside triphosphate → 2,5-Diamino-6-(5-triphosphoryl-3,4-trihydroxy-2-oxopentyl)- amino-4-oxopyrimidine  (cytosol)
   Genes: SA132E_RS0103525

24. 2-Amino-4-Hydroxy-6- (Erythro-1, 2, 3-Trihydroxypropyl) Dihydropteridine Triphosphate 7, 8-8, 9-Dihydrolase, EC 3.5.4.16
   7,8-dihydroneopterin 3-triphosphate(4-) + H2O → 2,5-Diamino-6-(5-triphosphoryl-3,4-trihydroxy-2-oxopentyl)- amino-4-oxopyrimidine  (cytosol)
   Genes: SA132E_RS0103525

Genes: 644279.4.800.peg, 644279.4.798_21.peg, 644279.4.799_22.peg, SA132E_RS0114845, 644279.4.1488.peg, SA132E_RS0108075, 644279.4.1513_12.peg, 644279.4.1808_11_19.peg, 644279.4.587_7.peg, SA132E_RS0103195, 644279.4.586.peg, SA132E_RS0109610, SA132E_RS0109075, SA132E_RS0109995, 644279.4.588.peg, SA132E_RS0102205, SA132E_RS0105735, SA132E_RS0103525

Subsystem: Folate metabolism